Organism: Homo sapiens
Category: Metabolic

Summary:
A triglyceride (TG, triacylglycerol, TAG, or triacylglyceride) is an ester derived from glycerol and three fatty acids. Triglycerides are the main constituents of body fat in humans and other animals, as well as vegetable fat. They are also present in the blood to enable the bidirectional transference of adipose fat and blood glucose from the liver, and are a major component of human skin oils. (Wikipedia) De novo biosynthesis of triglycerides is also known as the phosphatidic acid pathway, and it is mainly associated with the liver and adipose tissue. All membrane-localized enzymes are coloured dark green in the image. First, dihydroxyacetone phosphate (or glycerone phosphate) from glycolysis is used by the cytosolic enzyme glycerol-3-phosphate dehydrogenase [NAD(+)] to synthesize sn-glycerol 3-phosphate. Second, the mitochondrial outer membrane enzyme glycerol-3-phosphate acyltransferase esterifies an acyl-group to the sn-1 position of sn-glycerol 3-phosphate to form 1-acyl-sn-glycerol 3-phosphate (lysophosphatidic acid or LPA). The next three steps are localized to the endoplasmic reticulum membrane. The enzyme 1-acyl-sn-glycerol-3-phosphate acyltransferase converts LPA into phosphatidic acid (1,2-diacyl-sn-glycerol 3-phosphate) by esterifying an acyl-group to the sn-2 position of the glycerol backbone. Next, magnesium-dependent phosphatidate phosphatase catalyzes the conversion of phosphatidic acid into diacylglycerol. Last, the enzyme diacylglycerol O-acyltransferase synthesizes triacylglycerol from diacylglycerol and a fatty acyl-CoA.

Steps:
1. NADH + Dihydroxyacetone phosphate + Hydrogen Ion => NAD + Glycerol 3-phosphate; catalyst: Glycerol-3-phosphate dehydrogenase [NAD(+)], cytoplasmic (GPD1)
2. Octanoyl-CoA + Glycerol 3-phosphate => Coenzyme A + LPA(8:0/0:0); catalyst: Glycerol-3-phosphate acyltransferase 1, mitochondrial (GPAM)
3. LPA(8:0/0:0) + Eicosanoyl-CoA => Coenzyme A + PA(8:0/20:0); catalyst: 1-acyl-sn-glycerol-3-phosphate acyltransferase alpha (AGPAT1)
4. PA(8:0/20:0) + Water => DG(8:0/20:0/0:0) + Phosphate; catalyst: Phosphatidate phosphatase LPIN1 (LPIN1)
5. DG(8:0/20:0/0:0) + Isohexadecanoyl-CoA => Coenzyme A + TG(8:0/20:0/i-16:0); catalyst: Diacylglycerol O-acyltransferase 1 (DGAT1)

Linked pathways:
Glycolysis via Dihydroxyacetone phosphate

Proteins:
Glycerol-3-phosphate acyltransferase 1, mitochondrial (GPAM, Q9HCL2); Glycerol-3-phosphate dehydrogenase [NAD(+)], cytoplasmic (GPD1, P21695); 1-acyl-sn-glycerol-3-phosphate acyltransferase alpha (AGPAT1, Q99943); Diacylglycerol O-acyltransferase 1 (DGAT1, O75907); Phosphatidate phosphatase LPIN1 (LPIN1, Q14693)

Metabolites:
Coenzyme A; DG(8:0/20:0/0:0); Dihydroxyacetone phosphate; Eicosanoyl-CoA; Glycerol 3-phosphate; Hydrogen Ion; Isohexadecanoyl-CoA; LPA(8:0/0:0); NAD; NADH; Octanoyl-CoA; PA(8:0/20:0); Phosphate; TG(8:0/20:0/i-16:0); Water

References:
PMID 18238778, PMID 21873652, PMID 16214399, PMID 8944226, PMID 24549054, PMID 7772607, PMID 14702039, PMID 17974005

Pathway: De Novo Triacylglycerol Biosynthesis TG(8:0/20:0/i-16:0) (SMP0037313, PW038216)